One subsystem of EMBL GEMs Acinetobacter pittii PHEA 2, a genome-scale metabolic model of Acinetobacter pittii PHEA 2: 3 reactions and 3 genes.
The model file names no subsystems; reactions are grouped by the subsystem or pathway that their identifiers have in BiGG, VMH, KEGG or MetaCyc, so a group may be only a fragment of its pathway.

1. FMN reductase  NADPH dependent
   FMN + H+ + NADPH => NADP+ + Flavin mononucleotide reduced  (cytosol)

2. NADH dehydrogenase  Menaquinone 7  no proton
   H+ + NADH + Menaquinone 7 => NAD+ + Menaquinol 7  (cytosol)
   Genes: YP_004995574.1

3. Nitrate reductase
   2 H+ [cytosol] + Nitrate [cytosol] + Menaquinol 7 [cytosol] => H2O [cytosol] + Nitrite [cytosol] + 2 H+ [extracellular space] + Menaquinone 7 [cytosol]
   Genes: YP_004995757.1 and YP_004995760.1

Subsystem: Membrane bioenergetics